A KEGG organism pathway
Organism: Microbacterium hominis (Prokaryotes > Bacteria > Actinomycetota > Microbacterium)
Genes are placed on KEGG's reference pathway by orthology. The organism may not use every step.
Only part of this genome's gene assignments is listed here. (part 4 of 4)

Further reactions:
  beta-D-Glucose <=> beta-D-Glucose 6-phosphate. ATP + beta-D-Glucose <=> ADP + beta-D-Glucose 6-phosphate (R01600, EC 2.7.1.2). Catalysed by glucokinase: CXR34_03210; glucokinase: CXR34_04550, CXR34_11830, CXR34_14465.
  CMP <=> Cytidine. CMP + H2O <=> Cytidine + Orthophosphate (R00511, EC 3.1.3.5). Catalysed by 5'-nucleotidase: CXR34_02050.
  Uracil <=> Cytosine. Cytosine + H2O <=> Uracil + Ammonia (R00974, EC 3.5.4.1). Catalysed by cytosine/creatinine deaminase: CXR34_05905.
  CDP <=> CMP. ATP + CMP <=> ADP + CDP (R00512, EC 2.7.4.25). Catalysed by CMP/dCMP kinase: cmk (CXR34_12155).
  L-Serine <=> Dehydroalanine. L-Serine <=> Dehydroalanine + H2O (R00590, EC 4.3.1.17). Catalysed by L-serine dehydratase: CXR34_03385.
  L-Serine <=> 5,10-Methylenetetrahydromethanopterin. L-Serine + 5,6,7,8-Tetrahydromethanopterin <=> 5,10-Methylenetetrahydromethanopterin + Glycine + H2O (R09099, EC 2.1.2.1). Catalysed by glycine hydroxymethyltransferase: CXR34_14430.
  Chitin <=> N-Acetyl-D-glucosamine. Chitin + H2O <=> N-Acetyl-D-glucosamine + Chitin (R01206, EC 3.2.1.14). Catalysed by chitinase: CXR34_15900.
  Chitin <=> Chitobiose. Chitin + H2O <=> Chitobiose + Chitin (R02334, EC 3.2.1.14). Catalysed by chitinase: CXR34_15900.
  alpha-D-Ribose 1-phosphate <=> D-Ribose 5-phosphate (R01057, EC 5.4.2.2). Catalysed by phosphoglucomutase: CXR34_03100.
  UMP <=> Uridine. UMP + H2O <=> Uridine + Orthophosphate (R00963, EC 3.1.3.5). Catalysed by 5'-nucleotidase: CXR34_02050.
  UMP <=> Uracil. UMP + Diphosphate <=> Uracil + 5-Phospho-alpha-D-ribose 1-diphosphate (R00966, EC 2.4.2.9). Catalysed by pyrimidine operon attenuation protein / uracil phosphoribosyltransferase: CXR34_10910.
  Thiamin diphosphate <=> Thiamin monophosphate. Thiamin diphosphate + H2O <=> Thiamin monophosphate + Orthophosphate (R00615, EC 3.6.1.-). Catalysed by ribosome biogenesis GTPase / thiamine phosphate phosphatase: rsgA.
  Inositol 1-phosphate <=> myo-Inositol. Inositol 1-phosphate + H2O <=> myo-Inositol + Orthophosphate (R01185, EC 3.1.3.25). Catalysed by myo-inositol-1(or 4)-monophosphatase: CXR34_04460.
  2-Polyprenyl-6-methoxy-1,4-benzoquinone <=> 2-Polyprenyl-3-methyl-6-methoxy-1,4-benzoquinone. 2-Polyprenyl-6-methoxy-1,4-benzoquinone + S-Adenosyl-L-methionine <=> 2-Polyprenyl-3-methyl-6-methoxy-1,4-benzoquinone + S-Adenosyl-L-homocysteine (R08774). Catalysed by demethylmenaquinone methyltransferase / 2-methoxy-6-polyprenyl-1,4-benzoquinol methylase: CXR34_03995.
  Links Ubiquinol and Ubiquinone. 2 Ubiquinol + Oxygen + 4 H+ <=> 2 Ubiquinone + 2 H2O + 4 H+ (R11325, EC 7.1.1.7). Catalysed by cytochrome bd ubiquinol oxidase subunit II: cydB (CXR34_04920).
  UDP-N-acetylmuramoyl-L-alanyl-gamma-D-glutamyl-meso-2,6-diaminopimelate <=> UDP-N-acetylmuramoyl-L-alanyl-D-glutamyl-6-carboxy-L-lysyl-D-alanyl-D-alanine. ATP + UDP-N-acetylmuramoyl-L-alanyl-gamma-D-glutamyl-meso-2,6-diaminopimelate + D-Alanyl-D-alanine <=> ADP + Orthophosphate + UDP-N-acetylmuramoyl-L-alanyl-D-glutamyl-6-carboxy-L-lysyl-D-alanyl-D-alanine (R04617, EC 6.3.2.10). Catalysed by UDP-N-acetylmuramoyl-tripeptide--D-alanyl-D-alanine ligase: CXR34_11770.
  UDP-N-acetylmuramoyl-L-alanyl-D-glutamyl-6-carboxy-L-lysyl-D-alanyl-D-alanine <=> Undecaprenyl-diphospho-N-acetylmuramoyl-L-alanyl-D-glutamyl-meso-2,6-diaminopimeloyl-D-alanyl-D-alanine. UDP-N-acetylmuramoyl-L-alanyl-D-glutamyl-6-carboxy-L-lysyl-D-alanyl-D-alanine + di-trans,poly-cis-Undecaprenyl phosphate <=> UMP + Undecaprenyl-diphospho-N-acetylmuramoyl-L-alanyl-D-glutamyl-meso-2,6-diaminopimeloyl-D-alanyl-D-alanine (R05630, EC 2.7.8.13). Catalysed by phospho-N-acetylmuramoyl-pentapeptide-transferase: CXR34_11765.
  Undecaprenyl-diphospho-N-acetylmuramoyl-L-alanyl-D-glutamyl-meso-2,6-diaminopimeloyl-D-alanyl-D-alanine <=> Undecaprenyl-diphospho-N-acetylmuramoyl-(N-acetylglucosamine)-L-alanyl-D-glutamyl-meso-2,6-diaminopimeloyl-D-alanyl-D-alanine. Undecaprenyl-diphospho-N-acetylmuramoyl-L-alanyl-D-glutamyl-meso-2,6-diaminopimeloyl-D-alanyl-D-alanine + UDP-N-acetyl-alpha-D-glucosamine <=> Undecaprenyl-diphospho-N-acetylmuramoyl-(N-acetylglucosamine)-L-alanyl-D-glutamyl-meso-2,6-diaminopimeloyl-D-alanyl-D-alanine + UDP (R05032, EC 2.4.1.227). Catalysed by UDP-N-acetylglucosamine--N-acetylmuramyl-(pentapeptide) pyrophosphoryl-undecaprenol N-acetylglucosamine transferase: CXR34_11750.
  D-Glucose <=> Sucrose. D-Glucose + Levan <=> Sucrose + Levan (R05140, EC 2.4.1.10). Catalysed by levansucrase: CXR34_02450.
  alpha,alpha-Trehalose <=> D-Glucose. alpha,alpha-Trehalose + Orthophosphate <=> D-Glucose + beta-D-Glucose 1-phosphate (R02727, EC 2.4.1.64). Catalysed by alpha,alpha-trehalose phosphorylase: CXR34_05135.
  alpha,alpha'-Trehalose 6-phosphate <=> alpha,alpha-Trehalose. alpha,alpha'-Trehalose 6-phosphate + H2O <=> alpha,alpha-Trehalose + Orthophosphate (R02778, EC 3.1.3.12). Catalysed by trehalose 6-phosphate phosphatase: otsB (CXR34_09190).
  Cellobiose <=> D-Glucose. Cellobiose + H2O <=> 2 D-Glucose (R00306, EC 3.2.1.21). Catalysed by beta-glucosidase: CXR34_03020, CXR34_04630, CXR34_16355; beta-glucosidase: CXR34_01395.
  Cellulose <=> Cellodextrin. Cellulose + H2O <=> Cellulose + Cellodextrin (R11307, EC 3.2.1.4). Catalysed by endoglucanase: CXR34_15120.
  Cellodextrin <=> Cellobiose. Cellodextrin + (n-2) H2O <=> (n-2) D-Glucose + Cellobiose (R02887, EC 3.2.1.21). Catalysed by beta-glucosidase: CXR34_03020, CXR34_04630, CXR34_16355; beta-glucosidase: CXR34_01395.
  Cellodextrin <=> Cellobiose (R11308, EC 3.2.1.4). Catalysed by endoglucanase: CXR34_15120.
  beta-D-Glucoside <=> D-Glucose. beta-D-Glucoside + H2O <=> D-Glucose + ROH (R03527, EC 3.2.1.21). Catalysed by beta-glucosidase: CXR34_03020, CXR34_04630, CXR34_16355; beta-glucosidase: CXR34_01395.
  L-Arabinose <=> L-Ribulose (R01761, EC 5.3.1.4). Catalysed by L-arabinose isomerase: CXR34_03675.
  O-Succinyl-L-homoserine <=> 2-Oxobutanoate. O-Succinyl-L-homoserine + H2O <=> 2-Oxobutanoate + Succinate + Ammonia (R00999, EC 2.5.1.48). Catalysed by cystathionine gamma-synthase: CXR34_03290.
  O-Succinyl-L-homoserine <=> L-Homocysteine. O-Succinyl-L-homoserine + Hydrogen sulfide <=> L-Homocysteine + Succinate (R01288, EC 2.5.1.48). Catalysed by cystathionine gamma-synthase: CXR34_03290.
  (Indol-3-yl)acetamide <=> Indole-3-acetate. (Indol-3-yl)acetamide + H2O <=> Indole-3-acetate + Ammonia (R03096, EC 3.5.1.4). Catalysed by amidase: CXR34_01295.
  Phenylacetyl-CoA <=> Phenylacetic acid. Phenylacetyl-CoA + H2O <=> Phenylacetic acid + CoA (R09840, EC 3.1.2.-). Catalysed by acyl-CoA thioesterase: paaD (CXR34_15780).
  3-Hydroxyanthranilate <=> Cinnavalininate. 2 3-Hydroxyanthranilate + 4 Oxygen <=> Cinnavalininate + 2 Superoxide + 2 Hydrogen peroxide + 2 H+ (R02670, EC 1.11.1.21). Catalysed by catalase-peroxidase: katG.
  Nicotinate D-ribonucleotide <=> Nicotinate. Nicotinate D-ribonucleotide + Diphosphate + ADP + Orthophosphate <=> Nicotinate + 5-Phospho-alpha-D-ribose 1-diphosphate + ATP + H2O + H+ (R01724, EC 6.3.4.21). Catalysed by nicotinate phosphoribosyltransferase: CXR34_07700.
  Nicotinate D-ribonucleotide <=> Nicotinate D-ribonucleoside. Nicotinate D-ribonucleotide + H2O <=> Nicotinate D-ribonucleoside + Orthophosphate (R03346, EC 3.1.3.5). Catalysed by 5'-nucleotidase: CXR34_02050.
  Nicotinate D-ribonucleoside <=> Nicotinate. Nicotinate D-ribonucleoside + Orthophosphate <=> Nicotinate + alpha-D-Ribose 1-phosphate + H+ (R02295, EC 2.4.2.1). Catalysed by purine-nucleoside phosphorylase: CXR34_01580.
  dGDP <=> dGTP. dGTP + Pyruvate <=> dGDP + Phosphoenolpyruvate (R01858, EC 2.7.1.40). Catalysed by pyruvate kinase: pyk.
  dCDP <=> dCMP. ATP + dCMP <=> ADP + dCDP (R01665, EC 2.7.4.25). Catalysed by CMP/dCMP kinase: cmk.
  Links Enzyme N6-(lipoyl)lysine + 4-Methyl-2-oxopentanoate and [Dihydrolipoyllysine-residue (2-methylpropanoyl)transferase] S-(3-methylbutanoyl)dihydrolipoyllysine. 4-Methyl-2-oxopentanoate + Enzyme N6-(lipoyl)lysine <=> [Dihydrolipoyllysine-residue (2-methylpropanoyl)transferase] S-(3-methylbutanoyl)dihydrolipoyllysine + CO2 (R01702, EC 1.2.4.4). Catalysed by 2-oxoisovalerate dehydrogenase E1 component subunit alpha: pdhA.
  L-Alanine <=> Pyruvate. L-Alanine + NAD+ + H2O <=> Pyruvate + Ammonia + NADH + H+ (R00396, EC 1.4.1.1). Catalysed by alanine dehydrogenase: ald (CXR34_02535).
  L-Alanine <=> D-Alanine (R00401, EC 5.1.1.1). Catalysed by alanine racemase: alr (CXR34_14855).
  4-Guanidinobutanamide <=> 4-Guanidinobutanoate. 4-Guanidinobutanamide + H2O <=> 4-Guanidinobutanoate + Ammonia (R03180, EC 3.5.1.4). Catalysed by amidase: CXR34_01295.
  Indole <=> L-Tryptophan. L-Serine + Indole <=> L-Tryptophan + H2O (R00674, EC 4.2.1.20). Catalysed by tryptophan synthase alpha chain: CXR34_11020; tryptophan synthase beta chain: trpB.
  Pyridoxamine phosphate <=> Pyridoxamine. ATP + Pyridoxamine <=> ADP + Pyridoxamine phosphate (R02493, EC 2.7.1.35). Catalysed by pyridoxine kinase: CXR34_10710.
  O-Phospho-L-serine <=> L-Cysteine. O-Phospho-L-serine + Hydrogen sulfide <=> L-Cysteine + Orthophosphate (R07274, EC 2.5.1.47). Catalysed by cysteine synthase: cysK.
  Androstenedione <=> Androsta-1,4-diene-3,17-dione. Androstenedione + Acceptor <=> Androsta-1,4-diene-3,17-dione + Reduced acceptor (R09884, EC 1.3.99.4). Catalysed by 3-oxosteroid 1-dehydrogenase: CXR34_05695.
  Thymidine <=> dTMP. dTMP + H2O <=> Thymidine + Orthophosphate (R01569, EC 3.1.3.5). Catalysed by 5'-nucleotidase: CXR34_02050.
  3-Oxopimeloyl-CoA <=> Glutaryl-CoA. 3-Oxopimeloyl-CoA + CoA <=> Glutaryl-CoA + Acetyl-CoA (R05586, EC 2.3.1.16). Catalysed by acetyl-CoA acyltransferase: CXR34_02615.
  (S)-Allantoin <=> (R)(-)-Allantoin (R03925, EC 5.1.99.3). Catalysed by allantoin racemase: CXR34_03765.
  Maltose <=> D-Glucose. Amylose + n D-Glucose <=> n Maltose (R05196, EC 2.4.1.25). Catalysed by 4-alpha-glucanotransferase: malQ.
  Naringenin 7-O-beta-D-glucoside <=> Naringin. Naringin + H2O <=> Naringenin 7-O-beta-D-glucoside + beta-L-Rhamnose (R13064, EC 3.2.1.40). Catalysed by alpha-L-rhamnosidase: CXR34_06110.
  Naringenin <=> Naringenin 7-O-beta-D-glucoside. Naringenin 7-O-beta-D-glucoside + H2O <=> Naringenin + beta-D-Glucose (R13081, EC 3.2.1.21). Catalysed by beta-glucosidase: CXR34_03020, CXR34_04630, CXR34_16355; beta-glucosidase: CXR34_01395.
  (S)-4-Hydroxymandelonitrile <=> Dhurrin. Dhurrin + H2O <=> (S)-4-Hydroxymandelonitrile + beta-D-Glucose (R10035, EC 3.2.1.21). Catalysed by beta-glucosidase: CXR34_03020, CXR34_04630, CXR34_16355; beta-glucosidase: CXR34_01395.
  N-Acylsphingosine <=> Glucosylceramide. Glucosylceramide + H2O <=> D-Glucose + N-Acylsphingosine (R01498, EC 3.2.1.45). Catalysed by glucosylceramidase: CXR34_02925.
  Propanoate <=> Propanoyl-CoA. ATP + Propanoate + CoA <=> AMP + Diphosphate + Propanoyl-CoA (R00925, EC 6.2.1.1). Catalysed by acetyl-CoA synthetase: acs.
  myo-Inositol 4-phosphate <=> myo-Inositol. myo-Inositol 4-phosphate + H2O <=> myo-Inositol + Orthophosphate (R01186, EC 3.1.3.25). Catalysed by myo-inositol-1(or 4)-monophosphatase: CXR34_04460.
  Glycerone <=> Glycerone phosphate. Phosphoenolpyruvate + Glycerone <=> Pyruvate + Glycerone phosphate (R01012, EC 2.7.1.121). Catalysed by phosphoenolpyruvate---glycerone phosphotransferase subunit DhaK: CXR34_16010; phosphoenolpyruvate---glycerone phosphotransferase subunit DhaL: dhaL (CXR34_16005); phosphoenolpyruvate---glycerone phosphotransferase subunit DhaM: CXR34_16000.
  Agmatine <=> N-Carbamoylputrescine. Agmatine + H2O <=> N-Carbamoylputrescine + Ammonia (R01416, EC 3.5.3.12). Catalysed by agmatine deiminase: CXR34_02560.
  3,4-Dihydroxymandelaldehyde <=> 3,4-Dihydroxyphenylethyleneglycol. 3,4-Dihydroxyphenylethyleneglycol + NAD+ <=> 3,4-Dihydroxymandelaldehyde + NADH + H+ (R04880, EC 1.1.1.1). Catalysed by alcohol dehydrogenase, propanol-preferring: CXR34_00700.
  Creatinine <=> Creatine. Creatinine + H2O <=> Creatine (R01884, EC 3.5.2.10). Catalysed by creatinine amidohydrolase: CXR34_05860.
  Creatinine <=> N-Methylhydantoin. Creatinine + H2O <=> N-Methylhydantoin + Ammonia (R02922, EC 3.5.4.21). Catalysed by cytosine/creatinine deaminase: CXR34_05905.
  Parapyruvate <=> Pyruvate. Parapyruvate <=> 2 Pyruvate (R00008, EC 4.1.3.17). Catalysed by 4-hydroxy-4-methyl-2-oxoglutarate aldolase: ligK (CXR34_05660).
  D-Galactose <=> D-Tagatose (R13545, EC 5.3.1.4). Catalysed by L-arabinose isomerase: CXR34_03675.
  UDP-L-arabinose <=> UDP-L-arabinofuranose (R09009, EC 5.4.99.9). Catalysed by UDP-galactopyranose mutase: glf.
  Lactose <=> alpha-D-Glucose + D-Galactose. Lactose + H2O <=> alpha-D-Glucose + D-Galactose (R01678, EC 3.2.1.23). Catalysed by beta-galactosidase: CXR34_02965.
  sn-Glycerol 3-phosphate <=> Glycerol. sn-Glycerol 3-phosphate + H2O <=> Glycerol + Orthophosphate (R00841, EC 3.1.3.21). Catalysed by glycerol-1-phosphatase: CXR34_07240.
  sn-Glycerol 3-phosphate <=> Glycerol. ATP + Glycerol <=> ADP + sn-Glycerol 3-phosphate (R00847, EC 2.7.1.30). Catalysed by glycerol kinase: glpK (CXR34_02310).
  N-Acetyl-D-glucosamine 6-phosphate <=> D-Glucosamine 6-phosphate. N-Acetyl-D-glucosamine 6-phosphate + H2O <=> D-Glucosamine 6-phosphate + Acetate (R02059, EC 3.5.1.25). Catalysed by N-acetylglucosamine-6-phosphate deacetylase: nagA (CXR34_14440).
  CDP-diacylglycerol <=> Phosphatidylglycerophosphate. CDP-diacylglycerol + sn-Glycerol 3-phosphate <=> CMP + Phosphatidylglycerophosphate (R01801, EC 2.7.8.5). Catalysed by CDP-diacylglycerol---glycerol-3-phosphate 3-phosphatidyltransferase: pgsA (CXR34_12545).
  Cardiolipin <=> Phosphatidylglycerol. 2 Phosphatidylglycerol <=> Cardiolipin + Glycerol (R07390, EC 2.7.8.-). Catalysed by cardiolipin synthase A/B: cls (CXR34_15985).
  D-Glucose 6-phosphate <=> D-Glucose. ATP + D-Glucose <=> ADP + D-Glucose 6-phosphate (R00299, EC 2.7.1.2). Catalysed by glucokinase: CXR34_03210; glucokinase: CXR34_04550, CXR34_11830, CXR34_14465.
  Lactosylceramide <=> Glucosylceramide. Lactosylceramide + H2O <=> Glucosylceramide + D-Galactose (R03355, EC 3.2.1.23). Catalysed by beta-galactosidase: CXR34_02965.
  Cys-Gly <=> Glycine + L-Cysteine. Cys-Gly + H2O <=> L-Cysteine + Glycine (R00899, EC 3.4.11.2). Catalysed by aminopeptidase N: pepN (CXR34_09820), pepN (CXR34_10550).
  R-S-Cysteinylglycine <=> S-Substituted L-cysteine. R-S-Cysteinylglycine + H2O <=> S-Substituted L-cysteine + Glycine (R04951, EC 3.4.11.2). Catalysed by aminopeptidase N: pepN.
  Glutathione disulfide <=> Glutathione. Hydrogen peroxide + 2 Glutathione <=> Glutathione disulfide + 2 H2O (R00274, EC 1.11.1.9). Catalysed by glutathione peroxidase: CXR34_10190.
  Peptide <=> L-Proline. Peptide + H2O <=> L-Proline + Peptide (R00135, EC 3.4.11.5). Catalysed by proline iminopeptidase: pip (CXR34_16255).
  4-Carboxy-4-hydroxy-2-oxoadipate <=> Oxaloacetate. 4-Carboxy-4-hydroxy-2-oxoadipate <=> Oxaloacetate + Pyruvate (R00350, EC 4.1.3.17). Catalysed by 4-hydroxy-4-methyl-2-oxoglutarate aldolase: ligK.
  ITP <=> IMP. ITP + H2O <=> IMP + Diphosphate (R00720, EC 3.6.1.66). Catalysed by XTP/dITP diphosphohydrolase: rdgB.
  Ethanol <=> Acetaldehyde. Ethanol + NAD+ <=> Acetaldehyde + NADH + H+ (R00754, EC 1.1.1.1). Catalysed by alcohol dehydrogenase, propanol-preferring: CXR34_00700.
  D-Ribose <=> D-Ribose 5-phosphate. ATP + D-Ribose <=> ADP + D-Ribose 5-phosphate (R01051, EC 2.7.1.15). Catalysed by ribokinase: CXR34_01155.
  5-Methylcytosine <=> Thymine. 5-Methylcytosine + H2O <=> Thymine + Ammonia (R01411, EC 3.5.4.1). Catalysed by cytosine/creatinine deaminase: CXR34_05905.
  D-Xylose <=> D-Xylulose (R01432, EC 5.3.1.5). Catalysed by xylose isomerase: CXR34_15650.
  Deoxycytidine <=> dCMP. dCMP + H2O <=> Deoxycytidine + Orthophosphate (R01664, EC 3.1.3.5). Catalysed by 5'-nucleotidase: CXR34_02050.
  O-Acetyl-L-homoserine <=> L-Homocysteine. O-Acetyl-L-homoserine + Thiosulfate + Thioredoxin + H+ <=> L-Homocysteine + Sulfite + Thioredoxin disulfide + Acetate (R02026). Catalysed by cystathionine gamma-synthase: CXR34_03290.
  Nicotinamide-beta-riboside <=> Nicotinamide. Nicotinamide-beta-riboside + Orthophosphate <=> Nicotinamide + alpha-D-Ribose 1-phosphate (R02294, EC 2.4.2.1). Catalysed by purine-nucleoside phosphorylase: CXR34_01580.
  Nicotinamide-beta-riboside <=> Nicotinamide D-ribonucleotide. Nicotinamide D-ribonucleotide + H2O <=> Nicotinamide-beta-riboside + Orthophosphate (R02323, EC 3.1.3.5). Catalysed by 5'-nucleotidase: CXR34_02050.
  L-Rhamnose <=> L-Rhamnulose (R02437, EC 5.3.1.14). Catalysed by L-rhamnose isomerase / sugar isomerase: rhaI (CXR34_02820).
  Deoxyuridine <=> dUMP. dUMP + H2O <=> Deoxyuridine + Orthophosphate (R02102, EC 3.1.3.5). Catalysed by 5'-nucleotidase: CXR34_02050.
  Deoxyuridine <=> Uracil. Deoxyuridine + Orthophosphate <=> Uracil + 2-Deoxy-D-ribose 1-phosphate (R02484, EC 2.4.2.1). Catalysed by purine-nucleoside phosphorylase: CXR34_01580.
  Mannitol <=> D-Mannitol 1-phosphate. Protein N(pi)-phospho-L-histidine + Mannitol <=> Protein histidine + D-Mannitol 1-phosphate (R02704, EC 2.7.1.197). Catalysed by mannitol PTS system EIIA component: CXR34_13985; mannitol PTS system EIICBA or EIICB component: CXR34_13980.
  2-Deoxy-D-ribose 5-phosphate <=> Deoxyribose. 2-Deoxy-D-ribose 5-phosphate + ADP <=> Deoxyribose + ATP (R02750, EC 2.7.1.15). Catalysed by ribokinase: CXR34_01155.
  3-Oxoacyl-[acyl-carrier protein] <=> (3R)-3-Hydroxyacyl-[acyl-carrier protein]. (3R)-3-Hydroxyacyl-[acyl-carrier protein] + NADP+ <=> 3-Oxoacyl-[acyl-carrier protein] + NADPH + H+ (R02767, EC 1.1.1.100). Catalysed by 3-oxoacyl-[acyl-carrier protein] reductase: CXR34_11330, CXR34_15855.
  UDP-N-acetylmuramoyl-L-alanine <=> UDP-N-acetylmuramoyl-L-alanyl-D-glutamate. ATP + UDP-N-acetylmuramoyl-L-alanine + D-Glutamate <=> ADP + Orthophosphate + UDP-N-acetylmuramoyl-L-alanyl-D-glutamate (R02783, EC 6.3.2.9). Catalysed by UDP-N-acetylmuramoylalanine--D-glutamate ligase: CXR34_11760.
  UDP-N-acetylmuramoyl-L-alanyl-gamma-D-glutamyl-L-lysine <=> UDPMurNAc(oyl-L-Ala-D-gamma-Glu-L-Lys-D-Ala-D-Ala). ATP + UDP-N-acetylmuramoyl-L-alanyl-gamma-D-glutamyl-L-lysine + D-Alanyl-D-alanine <=> ADP + Orthophosphate + UDPMurNAc(oyl-L-Ala-D-gamma-Glu-L-Lys-D-Ala-D-Ala) (R04573, EC 6.3.2.10). Catalysed by UDP-N-acetylmuramoyl-tripeptide--D-alanyl-D-alanine ligase: CXR34_11770.
  UDPMurNAc(oyl-L-Ala-D-gamma-Glu-L-Lys-D-Ala-D-Ala) <=> MurAc(oyl-L-Ala-D-gamma-Glu-L-Lys-D-Ala-D-Ala)-diphospho-undecaprenol. UDPMurNAc(oyl-L-Ala-D-gamma-Glu-L-Lys-D-Ala-D-Ala) + di-trans,poly-cis-Undecaprenyl phosphate <=> UMP + MurAc(oyl-L-Ala-D-gamma-Glu-L-Lys-D-Ala-D-Ala)-diphospho-undecaprenol (R05629, EC 2.7.8.13). Catalysed by phospho-N-acetylmuramoyl-pentapeptide-transferase: CXR34_11765.
  MurAc(oyl-L-Ala-D-gamma-Glu-L-Lys-D-Ala-D-Ala)-diphospho-undecaprenol <=> Undecaprenyl-diphospho-N-acetylmuramoyl-(N-acetylglucosamine)-L-alanyl-gamma-D-glutamyl-L-lysyl-D-alanyl-D-alanine. MurAc(oyl-L-Ala-D-gamma-Glu-L-Lys-D-Ala-D-Ala)-diphospho-undecaprenol + UDP-N-acetyl-alpha-D-glucosamine <=> Undecaprenyl-diphospho-N-acetylmuramoyl-(N-acetylglucosamine)-L-alanyl-gamma-D-glutamyl-L-lysyl-D-alanyl-D-alanine + UDP (R05662, EC 2.4.1.227). Catalysed by UDP-N-acetylglucosamine--N-acetylmuramyl-(pentapeptide) pyrophosphoryl-undecaprenol N-acetylglucosamine transferase: CXR34_11750.
  XTP <=> Xanthosine 5'-phosphate. XTP + H2O <=> Xanthosine 5'-phosphate + Diphosphate (R02720, EC 3.6.1.66). Catalysed by XTP/dITP diphosphohydrolase: rdgB.
  UDP-N-acetylmuramoyl-L-alanine <=> UDP-N-acetylmuramate. ATP + UDP-N-acetylmuramate + L-Alanine <=> ADP + Orthophosphate + UDP-N-acetylmuramoyl-L-alanine (R03193, EC 6.3.2.8). Catalysed by UDP-N-acetylmuramate--alanine ligase: murC (CXR34_11740).
  O-Acetyl-L-homoserine <=> L-Cystathionine. O-Acetyl-L-homoserine + L-Cysteine <=> L-Cystathionine + Acetate (R03217, EC 2.5.1.48). Catalysed by cystathionine gamma-synthase: CXR34_03290.
  2-Carboxy-2,5-dihydro-5-oxofuran-2-acetate <=> 2-Oxo-2,3-dihydrofuran-5-acetate. 2-Carboxy-2,5-dihydro-5-oxofuran-2-acetate <=> 2-Oxo-2,3-dihydrofuran-5-acetate + CO2 (R03470, EC 4.1.1.44). Catalysed by 4-carboxymuconolactone decarboxylase: CXR34_00430.
  Carbamate <=> Carbamoyl phosphate. ATP + Carbamate <=> ADP + Carbamoyl phosphate (R01395, EC 6.3.5.5). Catalysed by carbamoyl-phosphate synthase large subunit: carB; carbamoyl-phosphate synthase small subunit: CXR34_10930.
  D-Allose 6-phosphate <=> D-Allulose 6-phosphate (R09030, EC 5.3.1.6). Catalysed by ribose 5-phosphate isomerase B: CXR34_02910, CXR34_09835.
  L-Selenocysteine <=> L-Alanine + Hydrogen selenide. L-Selenocysteine + Reduced acceptor <=> Hydrogen selenide + L-Alanine + Acceptor (R03599, EC 4.4.1.16). Catalysed by cysteine desulfurase / selenocysteine lyase: CXR34_01190.
  Glutaminyl-tRNA <=> L-Glutamyl-tRNA(Gln). Glutaminyl-tRNA + L-Glutamate + Orthophosphate + ADP <=> L-Glutamyl-tRNA(Gln) + L-Glutamine + ATP + H2O (R03905, EC 6.3.5.7). Catalysed by aspartyl-tRNA(Asn)/glutamyl-tRNA(Gln) amidotransferase subunit A: CXR34_09680; aspartyl-tRNA(Asn)/glutamyl-tRNA(Gln) amidotransferase subunit B: CXR34_09685.
  3-Hydroxyisovaleryl-CoA <=> 3-Methylcrotonyl-CoA. 3-Hydroxyisovaleryl-CoA <=> 3-Methylcrotonyl-CoA + H2O (R04137, EC 4.2.1.17). Catalysed by enoyl-CoA hydratase: CXR34_02625.
  (2S,3S)-3-Hydroxy-2-methylbutanoyl-CoA <=> 2-Methylbut-2-enoyl-CoA. (2S,3S)-3-Hydroxy-2-methylbutanoyl-CoA <=> 2-Methylbut-2-enoyl-CoA + H2O (R04204, EC 4.2.1.17). Catalysed by enoyl-CoA hydratase: CXR34_02625.
  L-Selenocysteine <=> L-Selenocystathionine. O-Phosphorylhomoserine + L-Selenocysteine <=> L-Selenocystathionine + Orthophosphate (R04944, EC 2.5.1.48). Catalysed by cystathionine gamma-synthase: CXR34_03290.
  L-Selenomethionine <=> Selenomethionyl-tRNA(Met). ATP + L-Selenomethionine + tRNA(Met) <=> AMP + Diphosphate + Selenomethionyl-tRNA(Met) (R04773, EC 6.1.1.10). Catalysed by methionyl-tRNA synthetase: CXR34_06695.
  L-Selenocysteine <=> L-Selenocystathionine. O-Succinyl-L-homoserine + L-Selenocysteine <=> L-Selenocystathionine + Succinate (R04946, EC 2.5.1.48). Catalysed by cystathionine gamma-synthase: CXR34_03290.
  trans-3-Chloroallyl aldehyde <=> trans-3-Chloro-2-propene-1-ol. trans-3-Chloro-2-propene-1-ol + NAD+ <=> trans-3-Chloroallyl aldehyde + NADH + H+ (R05233, EC 1.1.1.1). Catalysed by alcohol dehydrogenase, propanol-preferring: CXR34_00700.
  cis-3-Chloroallyl aldehyde <=> cis-3-Chloro-2-propene-1-ol. cis-3-Chloro-2-propene-1-ol + NAD+ <=> cis-3-Chloroallyl aldehyde + NADH + H+ (R05234, EC 1.1.1.1). Catalysed by alcohol dehydrogenase, propanol-preferring: CXR34_00700.
  L-Allothreonine <=> Glycine. L-Allothreonine <=> Glycine + Acetaldehyde (R06171, EC 4.1.2.48). Catalysed by threonine aldolase: CXR34_15505.
  (R)-Lipoate <=> Lipoyl-AMP. ATP + (R)-Lipoate <=> Diphosphate + Lipoyl-AMP (R07770, EC 6.3.1.20). Catalysed by lipoate---protein ligase: CXR34_03000.
  Linamarin <=> Acetone cyanohydrin. Linamarin + H2O <=> Acetone cyanohydrin + beta-D-Glucose (R10040, EC 3.2.1.21). Catalysed by beta-glucosidase: CXR34_03020, CXR34_04630, CXR34_16355; beta-glucosidase: CXR34_01395.
  (S)-2-Aminobutanoate <=> 2-Oxobutanoate. (S)-2-Aminobutanoate + 2-Oxoglutarate <=> 2-Oxobutanoate + L-Glutamate (R10991, EC 2.6.1.42). Catalysed by branched-chain amino acid aminotransferase: CXR34_09250.
  (R)-Lipoate <=> Enzyme N6-(lipoyl)lysine. ATP + (R)-Lipoate + [Lipoyl-carrier protein]-L-lysine <=> Protein N6-(lipoyl)lysine + AMP + Diphosphate (R11143, EC 6.3.1.20). Catalysed by lipoate---protein ligase: CXR34_03000.
  (R)-Lipoate <=> Lipoylprotein. ATP + (R)-Lipoate + Glycine cleavage system H <=> Lipoylprotein + AMP + Diphosphate (R12433, EC 6.3.1.20). Catalysed by lipoate---protein ligase: CXR34_03000.
  Dihydrolipoate <=> Dihydrolipoyl-AMP. ATP + Dihydrolipoate <=> Dihydrolipoyl-AMP + Diphosphate (R12434). Catalysed by lipoate---protein ligase: CXR34_03000.
  Daidzin <=> Daidzein. Daidzin + H2O <=> Daidzein + beta-D-Glucose (R13051, EC 3.2.1.21). Catalysed by beta-glucosidase: CXR34_03020, CXR34_04630, CXR34_16355; beta-glucosidase: CXR34_01395.
  Acyl-[acyl-carrier protein] + Malonyl-[acyl-carrier protein] <=> 3-Oxoacyl-[acyl-carrier protein] + CO2 + Acyl-carrier protein (R02768, EC 2.3.1.179). Catalysed by 3-oxoacyl-[acyl-carrier-protein] synthase II: CXR34_10240.

Other genes on the map:
  atpB (CXR34_13050): F-type H+-transporting ATPase subunit a [K02108]
  CXR34_13040: F0F1 ATP synthase subunit B [K02109]
  atpE (CXR34_13045): F-type H+-transporting ATPase subunit c [K02110]
  atpD (CXR34_13020): F-type H+/Na+-transporting ATPase subunit beta [K02112; EC 7.1.2.2, 7.2.2.1]
  ctaD (CXR34_11635): cytochrome c oxidase subunit I [K02274; EC 7.1.1.9]
  coxB (CXR34_11640): cytochrome c oxidase subunit II [K02275; EC 7.1.1.9]
  CXR34_16435: peptidase M15 [K07260; EC 3.4.17.14]

The pathway described above: Metabolic pathways - Microbacterium hominis
KEGG pathway mhos01100

Modules complete in this genome:
  Valine/isoleucine biosynthesis, pyruvate => valine / 2-oxobutanoate => isoleucine (M00019)
  Cysteine biosynthesis, serine => cysteine (M00021)
  Riboflavin biosynthesis, plants and bacteria, GTP => riboflavin/FMN/FAD (M00125)
  Histidine biosynthesis, PRPP => histidine (M00026)
  Ornithine biosynthesis, glutamate => ornithine (M00028)
  De novo purine biosynthesis, PRPP + glutamine => IMP (M00048)
  beta-Oxidation, acyl-CoA synthesis (M00086)
  Histidine degradation, histidine => N-formiminoglutamate => glutamate (M00045)
  Succinate dehydrogenase, prokaryotes (M00149)
  Citrate cycle, first carbon oxidation, oxaloacetate => 2-oxoglutarate (M00010)
  Citrate cycle, second carbon oxidation, 2-oxoglutarate => oxaloacetate (M00011)
  Glyoxylate cycle (M00012)
  Glycolysis, core module involving three-carbon compounds (M00002)
  Gluconeogenesis, oxaloacetate => fructose-6P (M00003)
  Glycolysis (Embden-Meyerhof pathway), glucose => pyruvate (M00001)
  Pentose phosphate pathway, non-oxidative phase, fructose-6P => ribose-5P (M00007)
  Proline biosynthesis, glutamate => proline (M00015)
  Lysine biosynthesis, succinyl-DAP pathway, aspartate => lysine (M00016)
  Coenzyme A biosynthesis, pantothenate => CoA (M00120)
  C5 isoprenoid biosynthesis, non-mevalonate pathway (M00096)
  Cytochrome c oxidase, prokaryotes (M00155)
  UDP-Glc biosynthesis, Glc => UDP-Glc (M00549)
  Galactose degradation, Leloir pathway, galactose => alpha-D-glucose-1P (M00632)
  UDP-Gal biosynthesis, Gal => UDP-Gal (M00554)
  Isoleucine biosynthesis, threonine => 2-oxobutanoate => isoleucine (M00570)
  F-type ATPase, prokaryotes and chloroplasts (M00157)
  Leucine biosynthesis, 2-oxoisovalerate => 2-oxoisocaproate (M00432)
  Pyruvate oxidation, pyruvate => acetyl-CoA (M00307)
  Glycogen degradation, glycogen => glucose-6P (M00855)
  Lipoic acid biosynthesis, plants and bacteria, octanoyl-ACP => dihydrolipoyl-E2/H (M00881)
  Pyrimidine deoxyribonucleotide biosynthesis, UDP => dTTP (M00938)
  UDP-GlcNAc biosynthesis, prokaryotes, Fru-6P => UDP-GlcNAc (M00909)
  Thiamine salvage pathway, HMP/HET => TMP (M00899)
  UDP-MurNAc biosynthesis, Fru-6P => UDP-MurNAc (M00995)
  GDP-L-Fuc biosynthesis, GDP-Man => GDP-L-Fuc (M01016)
  Ornithine-ammonia cycle (M00978)
  UDP-Galf biosynthesis, UDP-Glc => UDP-Galf (M01004)
  Methylcitrate cycle (M00982)
  GDP-Man biosynthesis, Fru-6P => GDP-Man (M01000)
